A KEGG organism pathway
Organism: Sphingomonas sp. J315 (Prokaryotes > Bacteria > Alphaproteobacteria > Sphingomonas)
Genes are placed on KEGG's reference pathway by orthology. The organism may not use every step.
Only part of this genome's gene assignments is listed here.

## Reactions
- Ammonia => L-Glutamine. ATP + L-Glutamate + Ammonia <=> ADP + Orthophosphate + L-Glutamine (R00253, EC 6.3.1.2). Catalysed by glutamine synthetase: glnA (LRS08_02615).
- L-Glutamate <=> Ammonia. L-Glutamate + NADP+ + H2O <=> 2-Oxoglutarate + Ammonia + NADPH + H+ (R00248, EC 1.4.1.13). Catalysed by glutamate synthase (NADPH) large chain: gltB (LRS08_08280).
- L-Glutamine => L-Glutamate. 2 L-Glutamate + NADP+ <=> L-Glutamine + 2-Oxoglutarate + NADPH + H+ (R00114, EC 1.4.1.13). Catalysed by glutamate synthase (NADPH) large chain: gltB.

This pathway is Nitrogen metabolism - Sphingomonas sp. J315.
KEGG pathway spjn00910
Class: Metabolism > Energy metabolism

The biological process of the nitrogen cycle is a complex interplay among different microorganisms catalyzing different reactions, where nitrogen is found in various oxidation states ranging from +5 in nitrate to -3 in ammonia. The core nitrogen cycle involves four reduction pathways and two oxidation pathways. Nitrogen fixation is the process of reducing atmospheric molecular nitrogen to ammonia, a biologically useful reduced form incorporated into amino acids and other vital compounds. The ability of fixing atmospheric nitrogen by the nitrogenase enzyme complex is present in restricted prokaryotes (diazotrophs). The other reduction pathways are assimilatory nitrate reduction and dissimilatory nitrate reduction both for conversion to ammonia, and denitrification. Denitrification is a respiration in which nitrate or nitrite is reduced as a terminal electron acceptor under low oxygen or anoxic conditions, producing gaseous nitrogen compounds (N2, NO and N2O) to the atmosphere. The two oxidation pathways are nitrification and anaerobic ammonium oxidation (anammox). Nitrification is the oxidation of ammonia (NH3) with oxygen into nitrite followed by the oxidation of nitrite into nitrate. The first step is performed by ammonia-oxidizing microorganisms (e.g., Nitrosomonas and Nitrosococcus) and the second step by nitrite-oxidizing microorganisms (e.g., Nitrobacter). Anammox is a biochemical process of oxidizing ammonium (NH4+) into dinitrogen gas (N2) using nitrite as an electron acceptor. It occurs in the anammoxosome, a membrane bound compartment inside the cytoplasm, of anammox bacteria (e.g., Planctomycetes).
